Fatty acid biosynthesis in an organism or community that the file does not name
Subsystem of bin58.mdl (vicru93/Community-scale-metabolic-modelling-in-AD), a genome-scale metabolic model of an organism or community that the file does not name. It holds 4 reactions and 6 genes.
The model file names no subsystems; reactions are grouped by the subsystem or pathway that their identifiers have in BiGG, VMH, KEGG or MetaCyc, so a group may be only a fragment of its pathway.

- ATP + H2CO3 + Holo-[carboxylase] => ADP + Phosphate + H+ + Carboxybiotin-carboxyl-carrier protein in the cytosol. biotin-carboxyl-carrier-protein:carbon-dioxide ligase (ADP-forming) (EC 6.3.4.14), encoded by bin58.fa_assembly.RAST.CDS.262_mRNA and bin58.fa_assembly.RAST.CDS.262 and bin58.fa_assembly.RAST.CDS.886.
- ATP + CoA + hexadecenoate => PPi + AMP + Hexadecenoyl-CoA in the cytosol. fatty-acid--CoA ligase (hexadecenoate), peroxisomal, encoded by bin58.fa_assembly.RAST.CDS.148_mRNA and bin58.fa_assembly.RAST.CDS.148.
- ATP + CoA + Palmitate => PPi + AMP + H+ + Palmitoyl-CoA in the cytosol. Palmitate:CoA ligase (AMP-forming) (EC 6.2.1.3), encoded by bin58.fa_assembly.RAST.CDS.148_mRNA and bin58.fa_assembly.RAST.CDS.148.
- ATP + Acetyl-CoA + H2CO3 => ADP + Phosphate + H+ + Malonyl-CoA in the cytosol. Acetyl-CoA:carbon-dioxide ligase (ADP-forming) (EC 6.4.1.2), encoded by bin58.fa_assembly.RAST.CDS.885 or bin58.fa_assembly.RAST.CDS.885.